A KEGG organism pathway
Organism: Rhodococcus sp. RDE2 (Prokaryotes > Bacteria > Actinomycetota > Rhodococcus)
The steps and any description are KEGG's general ones. This genome's genes are matched to them by orthology.
Only part of this genome's gene assignments is listed here.

Reactions:
- 1-Deoxy-D-xylulose 5-phosphate + Iminoglycine + Thiocarboxy-[sulfur-carrier protein] => 2-[(2R,5Z)-2-Carboxy-4-methylthiazol-5(2H)-ylidene]ethyl phosphate. 1-Deoxy-D-xylulose 5-phosphate + Iminoglycine + Thiocarboxy-[sulfur-carrier protein] <=> 2-[(2R,5Z)-2-Carboxy-4-methylthiazol-5(2H)-ylidene]ethyl phosphate + Sulfur-carrier protein + 2 H2O (R10247, EC 2.8.1.10). Catalysed by thiazole synthase: thiG (RDE2_38550).
- Aminoimidazole ribotide => 4-Amino-2-methyl-5-(phosphooxymethyl)pyrimidine. Aminoimidazole ribotide + S-Adenosyl-L-methionine <=> 4-Amino-2-methyl-5-(phosphooxymethyl)pyrimidine + 5'-Deoxyadenosine + L-Methionine + Formate + CO (R03472, EC 4.1.99.17). Catalysed by phosphomethylpyrimidine synthase: thiC (RDE2_45970).
- Thiamin monophosphate => Thiamin diphosphate. ATP + Thiamin monophosphate <=> ADP + Thiamin diphosphate (R00617, EC 2.7.4.16). Catalysed by thiamine-monophosphate kinase: thiL (RDE2_18790).
- Glycine => Iminoglycine. Glycine + Oxygen <=> Iminoglycine + Hydrogen peroxide (R07463, EC 1.4.3.19). Catalysed by glycine oxidase: thiO (RDE2_38570).
- 5-(2-Hydroxyethyl)-4-methylthiazole => 4-Methyl-5-(2-phosphooxyethyl)thiazole. ATP + 5-(2-Hydroxyethyl)-4-methylthiazole <=> ADP + 4-Methyl-5-(2-phosphooxyethyl)thiazole (R04448, EC 2.7.1.50). Catalysed by hydroxyethylthiazole kinase: thiM (RDE2_02960).

This pathway is Thiamine metabolism - Rhodococcus sp. RDE2.
KEGG pathway rhrd00730
Class: Metabolism > Metabolism of cofactors and vitamins

Modules complete in this genome:
- Thiamine salvage pathway, HMP/HET => TMP (M00899)
